Pathway: Biosynthesis of amino acids - Mycoplasmopsis caviae
KEGG pathway mcav01230
Organism: Mycoplasmopsis caviae (Prokaryotes > Bacteria > Mycoplasmatota > Mycoplasmopsis)
Projected from a reference pathway through KEGG orthologs, so not all of it need apply to this organism.
Only part of this genome's gene assignments is listed here.
Class: Pathway map

This map presents a modular architecture of the biosynthesis pathways of twenty amino acids, which may be viewed as consisting of the core part and its extensions. The core part is the KEGG module for conversion of three-carbon compounds from glyceraldehyde-3P to pyruvate, together with the pathways around serine and glycine. This KEGG module is the most conserved one in the KEGG MODULE database and is found in almost all the completely sequenced genomes. The extensions are the pathways containing the reaction modules RM001, RM033, RM032, and RM002 for biosynthesis of branched-chain amino acids (left) and basic amino acids (bottom), and the pathways for biosynthesis of histidine and aromatic amino acids (top right). It is interesting to note that the so-called essential amino acids that cannot be synthesized in human and other organisms generally appear in these extensions. Furthermore, the bottom extension of basic amino acids appears to be most divergent containing multiple pathways for lysine biosynthesis and multiple gene sets for arginine biosynthesis.

Glycolysis, core module involving three-carbon compounds (module M00002, complete in this genome):
1) Glycerone phosphate <=> D-Glyceraldehyde 3-phosphate. D-Glyceraldehyde 3-phosphate <=> Glycerone phosphate (R01015, EC 5.3.1.1). Catalysed by triosephosphate isomerase (TIM): tpiA (NPA07_02285).
2) D-Glyceraldehyde 3-phosphate <=> 3-Phospho-D-glyceroyl phosphate. D-Glyceraldehyde 3-phosphate + Orthophosphate + NAD+ <=> 3-Phospho-D-glyceroyl phosphate + NADH + H+ (R01061, EC 1.2.1.12). Catalysed by glyceraldehyde 3-phosphate dehydrogenase (phosphorylating): gap (NPA07_00555).
3) 3-Phospho-D-glyceroyl phosphate <=> 3-Phospho-D-glycerate. Reaction R01512.
4) 3-Phospho-D-glycerate <=> 2-Phospho-D-glycerate. 2-Phospho-D-glycerate <=> 3-Phospho-D-glycerate (R01518, EC 5.4.2.12). Catalysed by 2,3-bisphosphoglycerate-independent phosphoglycerate mutase: gpmI (NPA07_04195).
5) 2-Phospho-D-glycerate <=> Phosphoenolpyruvate. 2-Phospho-D-glycerate <=> Phosphoenolpyruvate + H2O (R00658, EC 4.2.1.11). Catalysed by enolase 1/2/3: eno (NPA07_04430).
6) Phosphoenolpyruvate => Pyruvate. ATP + Pyruvate <=> ADP + Phosphoenolpyruvate (R00200, EC 2.7.1.40). Catalysed by pyruvate kinase: pyk (NPA07_04590).

Formaldehyde assimilation, ribulose monophosphate pathway (module M00345, partly present):
1) D-Ribulose 5-phosphate + Formaldehyde <=> D-arabino-Hex-3-ulose 6-phosphate. Reaction R05338.
2) D-arabino-Hex-3-ulose 6-phosphate <=> D-Fructose 6-phosphate. Reaction R05339.
3) D-Fructose 6-phosphate <=> D-Fructose 1,6-bisphosphate. ATP + D-Fructose 6-phosphate <=> ADP + D-Fructose 1,6-bisphosphate (R00756, EC 2.7.1.11). Catalysed by 6-phosphofructokinase 1: pfkA (NPA07_02615).
4) D-Fructose 1,6-bisphosphate <=> D-Glyceraldehyde 3-phosphate. D-Fructose 1,6-bisphosphate <=> Glycerone phosphate + D-Glyceraldehyde 3-phosphate (R01068, EC 4.1.2.13). Catalysed by fructose-bisphosphate aldolase, class II: fba (NPA07_04600).

Further reactions:
  L-Methionine => S-Adenosyl-L-methionine. Orthophosphate + Diphosphate + S-Adenosyl-L-methionine <=> ATP + L-Methionine + H2O (R00177, EC 2.5.1.6). Catalysed by S-adenosylmethionine synthetase: metK (NPA07_01650).
  Carbamoyl phosphate + L-Ornithine => L-Citrulline. Carbamoyl phosphate + L-Ornithine <=> Orthophosphate + L-Citrulline (R01398, EC 2.1.3.3). Catalysed by ornithine carbamoyltransferase: argF (NPA07_02160).

Modules complete in this genome:
  Glycolysis, core module involving three-carbon compounds (M00002)
